One subsystem of AGORA 1.03 Fusobacterium necrophorum D12, a genome-scale metabolic model of Fusobacterium necrophorum D12: 32 reactions and 22 genes.

reaction | equation | compartment | EC | gene rule | PMID
Cobinamide adenyltransferase | ATP + Cobinamide + H+ <-> Adenosyl cobinamide + triphosphate(5-) | cytosol | 2.5.1.17 | 556263.3.peg.1466 or 556263.3.peg.617 | -
Adenosyl cobinamide kinase | Adenosyl cobinamide + ATP -> Adenosyl cobinamide phosphate + ADP + H+ | cytosol | 2.7.1.156 | 556263.3.peg.1328 | -
Adenosyl cobinamide phosphate guanyltransferase | Adenosyl cobinamide phosphate + GTP + H+ -> Adenosine-GDP-cobinamide + Diphosphate | cytosol | 2.7.7.62 | 556263.3.peg.1328 | -
Adenosylcobalamin 5-phosphate synthase | Adenosine-GDP-cobinamide + N1-(alpha-D-ribosyl)-5,6-dimethylbenzimidazole -> Adenosylcobalamin + GMP + H+ | cytosol | 2.7.8.26 | 556263.3.peg.1329 | -
cob(I)alamin adenosyltransferase | ATP + Cob(I)alamin + H+ <-> Adenosylcobalamin + triphosphate(5-) | cytosol | 2.5.1.17 | 556263.3.peg.1466 or 556263.3.peg.617 | -
Adenosyl cobinamide kinase (GTP) | Adenosyl cobinamide + GTP -> Adenosyl cobinamide phosphate + GDP + H+ | cytosol | - | 556263.3.peg.1328 | -
precorrin-3B C17-methyltransferase | S-Adenosyl-L-methionine + Precorrin 3B -> S-Adenosyl-L-homocysteine + 3 H+ + Precorrin 4 | cytosol | 2.1.1.131 | 556263.3.peg.1875 | -
precorrin-4 C11-methyltransferase | S-Adenosyl-L-methionine + Precorrin 4 -> S-Adenosyl-L-homocysteine + H+ + Precorrin 5 | cytosol | 2.1.1.133 | 556263.3.peg.1871 | -
precorrin-6A reductase | H+ + NADPH + Precorrin 6A -> NADP+ + Precorrin 6B | cytosol | 1.3.1.54 | 556263.3.peg.1876 | -
precorrin-6Y C5,15-methyltransferase (decarboxylating) | 2 S-Adenosyl-L-methionine + Precorrin 6B -> 2 S-Adenosyl-L-homocysteine + CO2 + 2 H+ + Precorrin 8 | cytosol | 2.1.1.132 | 556263.3.peg.1867 and 556263.3.peg.1868 | -
precorrin-8X methylmutase | H+ + Precorrin 8 -> Hydrogenobyrinate | cytosol | 5.4.99.61 | 556263.3.peg.1865 | -
Hydrogenobyrinate  <=> Hydrogenobyrinate a,c diamide | 2 ATP + 2 L-glutamine + H2O + Hydrogenobyrinate -> 2 ADP + 2 L-glutamate(1-) + H+ + Hydrogenobyrinate a,c diamide + Diphosphate | cytosol | - | 556263.3.peg.1863 | -
alpha-ribazole 5-phosphate phosphatase | N1-(5-Phospho-alpha-D-ribosyl)-5,6-dimethylbenzimidazole + H2O -> phosphate + N1-(alpha-D-ribosyl)-5,6-dimethylbenzimidazole | cytosol | 3.1.3.73 | 556263.3.peg.1330 | -
threonine-phosphate decarboxylase | H+ + L-Threonine O-3-phosphate -> D-1-Aminopropan-2-ol O-phosphate + CO2 | cytosol | - | 556263.3.peg.1862 | -
adenosylcobinamide-phosphate synthase | adenosyl-cobyric acid + D-1-Aminopropan-2-ol O-phosphate + ATP -> Adenosyl cobinamide phosphate + ADP + H+ + phosphate | cytosol | 6.3.1.10 | 556263.3.peg.1860 | -
uroporphyrinogen methyltransferase | 2 S-Adenosyl-L-methionine + Uroporphyrinogen III -> 2 S-Adenosyl-L-homocysteine + dihydrosirohydrochlorin + H+ | cytosol | 2.1.1.107 | 556263.3.peg.1301 | -
precorrin-2 C20-methyltransferase | S-Adenosyl-L-methionine + dihydrosirohydrochlorin -> S-Adenosyl-L-homocysteine + H+ + Precorrin 3 A | cytosol | 2.1.1.130 | 556263.3.peg.1870 | -
sirohydrochlorin dehydrogenase (NAD) | dihydrosirohydrochlorin + NAD+ -> H+ + NADH + sirohydrochlorin | cytosol | 1.3.1.76 | 556263.3.peg.1291 or 556263.3.peg.1301 | -
sirohydrochlorin cobaltochelatase, irreversible | Co2+ + sirohydrochlorin -> cobalt-precorrin 2 + H+ | cytosol | - | 556263.3.peg.1603 | -
precorrin-2 C20-methyltransferase | S-Adenosyl-L-methionine + cobalt-precorrin 2 -> S-Adenosyl-L-homocysteine + cobalt-precorrin 3 + H+ | cytosol | 2.1.1.151 | 556263.3.peg.1870 | -
precorrin-3B C17-methyltransferase | S-Adenosyl-L-methionine + cobalt-precorrin 3 -> S-Adenosyl-L-homocysteine + cobalt-precorrin 4 | cytosol | 2.1.1.131 | 556263.3.peg.1875 | -
precorrin-4 C11-methyltransferase | S-Adenosyl-L-methionine + cobalt-precorrin 4 -> S-Adenosyl-L-homocysteine + cobalt-precorrin 5 + H+ | cytosol | 2.1.1.133 | 556263.3.peg.1871 | -
precorrin-5 C1-methyltransferase | S-Adenosyl-L-methionine + cobalt-precorrin 5 + H2O -> acetaldehyde + S-Adenosyl-L-homocysteine + cobalt-precorrin 6 + H+ | cytosol | 2.1.1.- | 556263.3.peg.1866 | -
precorrin-6A reductase | cobalt-precorrin 6 + H+ + NADPH -> cobalt-dihydro-precorrin 6 + NADP+ | cytosol | 1.3.1.54 | 556263.3.peg.1876 | -
precorrin-6Y C5,15-methyltransferase (decarboxylating) | 2 S-Adenosyl-L-methionine + cobalt-dihydro-precorrin 6 -> 2 S-Adenosyl-L-homocysteine + CO2 + cobalt-precorrin 8 + H+ | cytosol | 2.1.1.132 | 556263.3.peg.1867 | -
precorrin-8X methylmutase | cobalt-precorrin 8 <-> Cobyrinate | cytosol | 5.4.99.60 | 556263.3.peg.1865 | -
Cob(II)yrinate a,c-diamide synthase (glutamine-hydrolysing) | 2 ATP + Cobyrinate + 2 L-glutamine + H2O -> 2 ADP + Cob(II)yrinate a,c diamide + 2 L-glutamate(1-) + H+ + Diphosphate | cytosol | - | 556263.3.peg.1863 | -
cob(II)yrinic acid a,c-diamide reductase | 2 Cob(II)yrinate a,c diamide + NADH -> 2 Cob(I)yrinate a,c diamide + H+ + NAD+ | cytosol | - | 556263.3.peg.1863 | -
cob(I)yrinic acid a,c-diamide adenosyltransferase | ATP + Cob(I)yrinate a,c diamide + H+ -> Adenosyl cobyrinate diamide + triphosphate(5-) | cytosol | 2.5.1.17 | 556263.3.peg.1466 or 556263.3.peg.617 | -
adenosylcobyric acid synthase (glutamine-hydrolysing) | Adenosyl cobyrinate diamide + 4 ATP + 4 L-glutamine + 4 H2O -> adenosyl-cobyric acid + 4 ADP + 4 L-glutamate(1-) + 4 H+ + 4 phosphate | cytosol | 6.3.5.10 | 556263.3.peg.1857 and 556263.3.peg.1956 and 556263.3.peg.1957 | -
adenosylcobinamide-phosphate synthase | adenosyl-cobyric acid + 1-Aminopropan-2-ol + ATP -> Adenosyl cobinamide + ADP + H+ + phosphate | cytosol | 6.3.1.10 | 556263.3.peg.1860 | -
sirohydrochlorin ferrochelatase | Fe2+ + sirohydrochlorin -> 3 H+ + Siroheme | cytosol | 4.99.1.4 | 556263.3.peg.1291 | -

Subsystem: Vitamin B12 metabolism